Biosynthesis of cofactors - Methylovorus glucosotrophus (part 1 of 2)
KEGG pathway mei01240
Organism: Methylovorus glucosotrophus (Prokaryotes > Bacteria > Betaproteobacteria > Methylovorus)
Derived from the reference map by orthology, which does not show that the pathway is active here.
Class: Pathway map

## Heme biosynthesis, plants and bacteria, glutamate => heme (module M00121, complete in this genome)
(1) L-Glutamate => L-Glutamyl-tRNA(Glu). tRNA(Glu) + L-Glutamate + ATP <=> L-Glutamyl-tRNA(Glu) + Diphosphate + AMP (R05578, EC 6.1.1.17). Catalysed by glutamyl-tRNA synthetase: Msip34_1693.
(2) L-Glutamyl-tRNA(Glu) => (S)-4-Amino-5-oxopentanoate. L-Glutamyl-tRNA(Glu) + NADPH + H+ <=> (S)-4-Amino-5-oxopentanoate + tRNA(Glu) + NADP+ (R04109, EC 1.2.1.70). Catalysed by glutamyl-tRNA reductase: Msip34_2517.
(3) (S)-4-Amino-5-oxopentanoate => 5-Aminolevulinate. 5-Aminolevulinate <=> (S)-4-Amino-5-oxopentanoate (R02272, EC 5.4.3.8). Catalysed by glutamate-1-semialdehyde 2,1-aminomutase: Msip34_2802.
(4) 5-Aminolevulinate => Porphobilinogen. 2 5-Aminolevulinate <=> Porphobilinogen + 2 H2O (R00036, EC 4.2.1.24). Catalysed by porphobilinogen synthase: Msip34_2509.
(5) Porphobilinogen => Hydroxymethylbilane. 4 Porphobilinogen + H2O <=> Hydroxymethylbilane + 4 Ammonia (R00084, EC 2.5.1.61). Catalysed by hydroxymethylbilane synthase: Msip34_0034.
(6) Hydroxymethylbilane => Uroporphyrinogen III. Hydroxymethylbilane <=> Uroporphyrinogen III + H2O (R03165, EC 4.2.1.75). Catalysed by uroporphyrinogen-III synthase: Msip34_0033.
(7) Uroporphyrinogen III => Coproporphyrinogen III. Uroporphyrinogen III <=> Coproporphyrinogen III + 4 CO2 (R03197, EC 4.1.1.37). Catalysed by uroporphyrinogen decarboxylase: Msip34_2805.
(8) Coproporphyrinogen III => Protoporphyrinogen IX. Coproporphyrinogen III + Oxygen <=> Protoporphyrinogen IX + 2 CO2 + 2 H2O (R03220, EC 1.3.3.3). Catalysed by coproporphyrinogen III oxidase: Msip34_0378. Alternatively: Coproporphyrinogen III + 2 S-Adenosyl-L-methionine <=> Protoporphyrinogen IX + 2 CO2 + 2 L-Methionine + 2 5'-Deoxyadenosine (R06895, EC 1.3.98.3). Catalysed by oxygen-independent coproporphyrinogen III oxidase: Msip34_0828.
(9) Protoporphyrinogen IX => Protoporphyrin. Protoporphyrinogen IX + 3 Acceptor <=> Protoporphyrin + 3 Reduced acceptor (R12605, EC 1.3.99.-). Catalysed by protoporphyrinogen IX oxidase: Msip34_2264.
(10) Protoporphyrin => Heme. Protoporphyrin + Fe2+ <=> Heme + 2 H+ (R00310, EC 4.98.1.1). Catalysed by protoporphyrin/coproporphyrin ferrochelatase: Msip34_1887.

## Cobalamin biosynthesis, cobyrinate a,c-diamide => cobalamin (module M00122, complete in this genome)
(1) Cob(II)yrinate a,c diamide => Adenosyl cobyrinate a,c diamide. 2 ATP + 2 Cob(II)yrinate a,c diamide + [Reduced NADPH---hemoprotein reductase] <=> 2 Triphosphate + 2 Adenosyl cobyrinate a,c diamide + [Oxidized NADPH---hemoprotein reductase] (R12184, EC 2.5.1.17). Catalysed by cob(I)alamin adenosyltransferase: Msip34_2147; cob(I)alamin adenosyltransferase: Msip34_0152.
(2) Adenosyl cobyrinate a,c diamide => Adenosyl cobyrinate hexaamide. Adenosyl cobyrinate a,c diamide + 4 L-Glutamine + 4 ATP + 4 H2O <=> Adenosyl cobyrinate hexaamide + 4 L-Glutamate + 4 Orthophosphate + 4 ADP (R05225, EC 6.3.5.10). Catalysed by adenosylcobyric acid synthase: Msip34_0142.
(3) Adenosyl cobyrinate hexaamide => Adenosyl cobinamide. ATP + Adenosyl cobyrinate hexaamide + (R)-1-Aminopropan-2-ol <=> ADP + Orthophosphate + Adenosyl cobinamide (R07302, EC 6.3.1.10). Catalysed by cobalamin biosynthesis protein CobC: Msip34_0140; adenosylcobinamide-phosphate synthase: Msip34_0141, Msip34_2603.
(4) Adenosyl cobinamide => Adenosyl cobinamide phosphate. Adenosyl cobinamide + ATP <=> Adenosyl cobinamide phosphate + ADP (R05221, EC 2.7.1.156). Catalysed by adenosylcobinamide kinase / adenosylcobinamide-phosphate guanylyltransferase: Msip34_0144. Alternatively: Adenosyl cobinamide + GTP <=> Adenosyl cobinamide phosphate + GDP (R06558, EC 2.7.1.156). Catalysed by adenosylcobinamide kinase / adenosylcobinamide-phosphate guanylyltransferase: Msip34_0144.
  Alternative to steps 3-4: Adenosyl cobyrinate hexaamide => Adenosyl cobinamide phosphate. Adenosyl cobyrinate hexaamide + D-1-Aminopropan-2-ol O-phosphate + ATP <=> Adenosyl cobinamide phosphate + ADP + Orthophosphate (R06529, EC 6.3.1.10). Catalysed by cobalamin biosynthesis protein CobC: Msip34_0140; adenosylcobinamide-phosphate synthase: Msip34_0141, Msip34_2603.
(5) Adenosyl cobinamide phosphate => Adenosine-GDP-cobinamide. Adenosyl cobinamide phosphate + GTP <=> Adenosine-GDP-cobinamide + Diphosphate (R05222, EC 2.7.7.62). Catalysed by adenosylcobinamide kinase / adenosylcobinamide-phosphate guanylyltransferase: Msip34_0144.
(6) New starting compound: Dimethylbenzimidazole => N1-(5-Phospho-alpha-D-ribosyl)-5,6-dimethylbenzimidazole. Nicotinate D-ribonucleotide + Dimethylbenzimidazole <=> Nicotinate + N1-(5-Phospho-alpha-D-ribosyl)-5,6-dimethylbenzimidazole + H+ (R04148, EC 2.4.2.21). Catalysed by nicotinate-nucleotide--dimethylbenzimidazole phosphoribosyltransferase: Msip34_0135.
(7) N1-(5-Phospho-alpha-D-ribosyl)-5,6-dimethylbenzimidazole => alpha-Ribazole. N1-(5-Phospho-alpha-D-ribosyl)-5,6-dimethylbenzimidazole + H2O <=> alpha-Ribazole + Orthophosphate (R04594, EC 3.1.3.73). Catalysed by alpha-ribazole phosphatase: Msip34_0137.
(8) Adenosine-GDP-cobinamide + alpha-Ribazole => Cobamide coenzyme. Cobamide coenzyme + GMP <=> Adenosine-GDP-cobinamide + alpha-Ribazole (R05223, EC 2.7.8.26). Catalysed by adenosylcobinamide-GDP ribazoletransferase: Msip34_0136.

## Pimeloyl-ACP biosynthesis, BioC-BioH pathway, malonyl-ACP => pimeloyl-ACP (module M00572, complete in this genome)
(1) Malonyl-[acyl-carrier protein] => Malonyl-[acp] methyl ester. S-Adenosyl-L-methionine + Malonyl-[acyl-carrier protein] <=> S-Adenosyl-L-homocysteine + Malonyl-[acp] methyl ester (R09543, EC 2.1.1.197). Catalysed by malonyl-CoA O-methyltransferase: Msip34_0567.
(2) Malonyl-[acp] methyl ester => 3-Ketoglutaryl-[acp] methyl ester. Malonyl-[acp] methyl ester + Malonyl-[acyl-carrier protein] <=> 3-Ketoglutaryl-[acp] methyl ester + CO2 + Acyl-carrier protein (R10115, EC 2.3.1.179, 2.3.1.41). Catalysed by 3-oxoacyl-[acyl-carrier-protein] synthase I: Msip34_0872; 3-oxoacyl-[acyl-carrier-protein] synthase II: Msip34_1200, Msip34_1384.
(3) 3-Ketoglutaryl-[acp] methyl ester => 3-Hydroxyglutaryl-[acp] methyl ester. 3-Ketoglutaryl-[acp] methyl ester + NADPH + H+ <=> 3-Hydroxyglutaryl-[acp] methyl ester + NADP+ (R10116, EC 1.1.1.100). Catalysed by 3-oxoacyl-[acyl-carrier protein] reductase: Msip34_1386, Msip34_1415, Msip34_2478.
(4) 3-Hydroxyglutaryl-[acp] methyl ester => Enoylglutaryl-[acp] methyl ester. 3-Hydroxyglutaryl-[acp] methyl ester <=> Enoylglutaryl-[acp] methyl ester + H2O (R10117, EC 4.2.1.59). Catalysed by 3-hydroxyacyl-[acyl-carrier-protein] dehydratase: Msip34_1400.
(5) Enoylglutaryl-[acp] methyl ester => Glutaryl-[acp] methyl ester. Enoylglutaryl-[acp] methyl ester + NADPH + H+ <=> Glutaryl-[acp] methyl ester + NADP+ (R10118, EC 1.3.1.10). Catalysed by enoyl-[acyl-carrier protein] reductase I: Msip34_1456.
(6) Glutaryl-[acp] methyl ester => 3-Ketopimeloyl-[acp] methyl ester. Glutaryl-[acp] methyl ester + Malonyl-[acyl-carrier protein] <=> 3-Ketopimeloyl-[acp] methyl ester + CO2 + Acyl-carrier protein (R10119, EC 2.3.1.179, 2.3.1.41). Catalysed by 3-oxoacyl-[acyl-carrier-protein] synthase I: Msip34_0872; 3-oxoacyl-[acyl-carrier-protein] synthase II: Msip34_1200, Msip34_1384.
(7) 3-Ketopimeloyl-[acp] methyl ester => 3-Hydroxypimeloyl-[acp] methyl ester. 3-Ketopimeloyl-[acp] methyl ester + NADPH + H+ <=> 3-Hydroxypimeloyl-[acp] methyl ester + NADP+ (R10120, EC 1.1.1.100). Catalysed by 3-oxoacyl-[acyl-carrier protein] reductase: Msip34_1386, Msip34_1415, Msip34_2478.
(8) 3-Hydroxypimeloyl-[acp] methyl ester => Enoylpimeloyl-[acp] methyl ester. 3-Hydroxypimeloyl-[acp] methyl ester <=> Enoylpimeloyl-[acp] methyl ester + H2O (R10121, EC 4.2.1.59). Catalysed by 3-hydroxyacyl-[acyl-carrier-protein] dehydratase: Msip34_1400.
(9) Enoylpimeloyl-[acp] methyl ester => Pimeloyl-[acyl-carrier protein] methyl ester. Enoylpimeloyl-[acp] methyl ester + NADPH + H+ <=> Pimeloyl-[acyl-carrier protein] methyl ester + NADP+ (R10122, EC 1.3.1.10). Catalysed by enoyl-[acyl-carrier protein] reductase I: Msip34_1456.
(10) Pimeloyl-[acyl-carrier protein] methyl ester => Pimeloyl-[acyl-carrier protein]. Pimeloyl-[acyl-carrier protein] methyl ester + H2O <=> Pimeloyl-[acyl-carrier protein] + Methanol (R09725, EC 3.1.1.85). Catalysed by pimeloyl-[acyl-carrier protein] methyl ester esterase: Msip34_0566.

## Tetrahydrofolate biosynthesis, GTP => THF (module M00126, complete in this genome)
(1) GTP => Formamidopyrimidine nucleoside triphosphate. GTP + H2O <=> Formamidopyrimidine nucleoside triphosphate (R00428, EC 3.5.4.16). Catalysed by GTP cyclohydrolase IB: Msip34_0595.
(2) Formamidopyrimidine nucleoside triphosphate => 2,5-Diaminopyrimidine nucleoside triphosphate. Formamidopyrimidine nucleoside triphosphate + H2O <=> 2,5-Diaminopyrimidine nucleoside triphosphate + Formate (R05046, EC 3.5.4.16). Catalysed by GTP cyclohydrolase IB: Msip34_0595.
(3) 2,5-Diaminopyrimidine nucleoside triphosphate <=> 2,5-Diamino-6-(5'-triphosphoryl-3',4'-trihydroxy-2'-oxopentyl)-amino-4-oxopyrimidine (R05048, EC 3.5.4.16). Catalysed by GTP cyclohydrolase IB: Msip34_0595.
(4) 2,5-Diamino-6-(5'-triphosphoryl-3',4'-trihydroxy-2'-oxopentyl)-amino-4-oxopyrimidine => 7,8-Dihydroneopterin 3'-triphosphate. 7,8-Dihydroneopterin 3'-triphosphate + H2O <=> 2,5-Diamino-6-(5'-triphosphoryl-3',4'-trihydroxy-2'-oxopentyl)-amino-4-oxopyrimidine (R04639, EC 3.5.4.16). Catalysed by GTP cyclohydrolase IB: Msip34_0595.
(5) 7,8-Dihydroneopterin 3'-triphosphate => Dihydroneopterin phosphate. 7,8-Dihydroneopterin 3'-triphosphate + H2O <=> Dihydroneopterin phosphate + Diphosphate (R04638, EC 3.6.1.67). Catalysed by dihydroneopterin triphosphate diphosphatase: Msip34_2449.
(6) Dihydroneopterin phosphate => 7,8-Dihydroneopterin. Reaction R04621. No gene is listed for this step.
  Alternative to steps 5-6: 7,8-Dihydroneopterin 3'-triphosphate => 7,8-Dihydroneopterin. 7,8-Dihydroneopterin 3'-triphosphate + 3 H2O <=> 7,8-Dihydroneopterin + 3 Orthophosphate (R04620, EC 3.1.3.1). Catalysed by alkaline phosphatase: Msip34_1022.
(7) 7,8-Dihydroneopterin => 6-(Hydroxymethyl)-7,8-dihydropterin. 7,8-Dihydroneopterin <=> Glycolaldehyde + 6-(Hydroxymethyl)-7,8-dihydropterin (R03504, EC 4.1.2.25). Catalysed by 7,8-dihydroneopterin aldolase/epimerase/oxygenase: Msip34_2386.
(8) 6-(Hydroxymethyl)-7,8-dihydropterin => 6-Hydroxymethyl-7,8-dihydropterin diphosphate. ATP + 6-(Hydroxymethyl)-7,8-dihydropterin <=> AMP + 6-Hydroxymethyl-7,8-dihydropterin diphosphate (R03503, EC 2.7.6.3). Catalysed by 2-amino-4-hydroxy-6-hydroxymethyldihydropteridine diphosphokinase: Msip34_2165.
(9) From the product of step 7: 6-(Hydroxymethyl)-7,8-dihydropterin => Dihydropteroate. 6-(Hydroxymethyl)-7,8-dihydropterin + 4-Aminobenzoate <=> Dihydropteroate + H2O (R03066, EC 2.5.1.15). Catalysed by dihydropteroate synthase: Msip34_1872.
(10) From the product of step 8: 6-Hydroxymethyl-7,8-dihydropterin diphosphate => Dihydropteroate. 6-Hydroxymethyl-7,8-dihydropterin diphosphate + 4-Aminobenzoate <=> Diphosphate + Dihydropteroate (R03067, EC 2.5.1.15). Catalysed by dihydropteroate synthase: Msip34_1872.
(11) Dihydropteroate => Dihydrofolate. ATP + Dihydropteroate + L-Glutamate <=> ADP + Orthophosphate + Dihydrofolate (R02237, EC 6.3.2.12, 6.3.2.17). Catalysed by dihydrofolate synthase / folylpolyglutamate synthase: Msip34_1543.
(12) Dihydrofolate <=> Tetrahydrofolate. Tetrahydrofolate + NAD+ <=> Dihydrofolate + NADH + H+ (R00936, EC 1.5.1.3). Catalysed by dihydrofolate reductase: Msip34_0885. Alternatively: Tetrahydrofolate + NADP+ <=> Dihydrofolate + NADPH + H+ (R00939, EC 1.5.1.3). Catalysed by dihydrofolate reductase: Msip34_0885.

## Siroheme biosynthesis, glutamyl-tRNA => siroheme (module M00846, complete in this genome)
(1) L-Glutamyl-tRNA(Glu) => (S)-4-Amino-5-oxopentanoate. Reaction R04109 (Msip34_2517), as in step 2 of module M00121.
(2) (S)-4-Amino-5-oxopentanoate => 5-Aminolevulinate. Reaction R02272 (Msip34_2802), as in step 3 of module M00121.
(3) 5-Aminolevulinate => Porphobilinogen. Reaction R00036 (Msip34_2509), as in step 4 of module M00121.
(4) Porphobilinogen => Hydroxymethylbilane. Reaction R00084 (Msip34_0034), as in step 5 of module M00121.
(5) Hydroxymethylbilane => Uroporphyrinogen III. Reaction R03165 (Msip34_0033), as in step 6 of module M00121.
(6) Uroporphyrinogen III => Precorrin 2. 2 S-Adenosyl-L-methionine + Uroporphyrinogen III <=> 2 S-Adenosyl-L-homocysteine + Precorrin 2 (R03194, EC 2.1.1.107). Catalysed by uroporphyrin-III C-methyltransferase / precorrin-2 dehydrogenase / sirohydrochlorin ferrochelatase: Msip34_2114; uroporphyrin-III C-methyltransferase: Msip34_0349; uroporphyrin-III C-methyltransferase: Msip34_0032.
(7) Precorrin 2 => Sirohydrochlorin. Precorrin 2 + NAD+ <=> Sirohydrochlorin + NADH + H+ (R03947, EC 1.3.1.76). Catalysed by uroporphyrin-III C-methyltransferase / precorrin-2 dehydrogenase / sirohydrochlorin ferrochelatase: Msip34_2114.
(8) Sirohydrochlorin => Siroheme. Siroheme + 2 H+ <=> Fe2+ + Sirohydrochlorin (R02864, EC 4.99.1.4). Catalysed by uroporphyrin-III C-methyltransferase / precorrin-2 dehydrogenase / sirohydrochlorin ferrochelatase: Msip34_2114.

## Pyrimidine ribonucleotide biosynthesis, UMP => UDP/UTP,CDP/CTP (module M00052, complete in this genome)
(1) UMP <=> UDP. ATP + UMP <=> ADP + UDP (R00158, EC 2.7.4.22). Catalysed by uridylate kinase: Msip34_1409.
(2) UDP <=> UTP. ATP + UDP <=> ADP + UTP (R00156, EC 2.7.4.6). Catalysed by nucleoside-diphosphate kinase: Msip34_1720.
(3) UTP => CTP. ATP + UTP + Ammonia <=> ADP + Orthophosphate + CTP (R00571, EC 6.3.4.2). Catalysed by CTP synthase: Msip34_0857. Alternatively: ATP + UTP + L-Glutamine + H2O <=> ADP + Orthophosphate + CTP + L-Glutamate (R00573, EC 6.3.4.2). Catalysed by CTP synthase: Msip34_0857.
(4) CTP <=> CDP. ATP + CDP <=> ADP + CTP (R00570, EC 2.7.4.6). Catalysed by nucleoside-diphosphate kinase: Msip34_1720.

## NAD biosynthesis, aspartate => quinolinate => NAD (module M00115, complete in this genome)
(1) L-Aspartate => Iminoaspartate. L-Aspartate + Oxygen <=> Iminoaspartate + Hydrogen peroxide (R00481, EC 1.4.3.16). Catalysed by L-aspartate oxidase: Msip34_1788.
(2) Iminoaspartate => Quinolinate. Quinolinate + 2 H2O + Orthophosphate <=> Iminoaspartate + Glycerone phosphate (R04292, EC 2.5.1.72). Catalysed by quinolinate synthase: Msip34_2448.
(3) Quinolinate => Nicotinate D-ribonucleotide. Nicotinate D-ribonucleotide + Diphosphate + CO2 <=> Quinolinate + 5-Phospho-alpha-D-ribose 1-diphosphate (R03348, EC 2.4.2.19). Catalysed by nicotinate-nucleotide pyrophosphorylase (carboxylating): Msip34_0611.
(4) Nicotinate D-ribonucleotide => Deamino-NAD+. ATP + Nicotinate D-ribonucleotide <=> Diphosphate + Deamino-NAD+ (R03005, EC 2.7.7.18). Catalysed by nicotinate-nucleotide adenylyltransferase: Msip34_0570.
(5) Deamino-NAD+ => NAD+. ATP + Deamino-NAD+ + L-Glutamine + H2O <=> AMP + Diphosphate + NAD+ + L-Glutamate (R00257, EC 6.3.5.1). Catalysed by NAD+ synthase (glutamine-hydrolysing): Msip34_0908.

## Coenzyme A biosynthesis, pantothenate => CoA (module M00120, complete in this genome)
(1) Pantothenate => D-4'-Phosphopantothenate. ATP + Pantothenate <=> ADP + D-4'-Phosphopantothenate (R03018, EC 2.7.1.33). Catalysed by type III pantothenate kinase: Msip34_0653.
(2) D-4'-Phosphopantothenate => (R)-4'-Phosphopantothenoyl-L-cysteine. CTP + D-4'-Phosphopantothenate + L-Cysteine <=> CMP + Diphosphate + (R)-4'-Phosphopantothenoyl-L-cysteine (R04231, EC 6.3.2.5). Catalysed by phosphopantothenoylcysteine decarboxylase / phosphopantothenate---cysteine ligase: Msip34_0337.
(3) (R)-4'-Phosphopantothenoyl-L-cysteine => Pantetheine 4'-phosphate. (R)-4'-Phosphopantothenoyl-L-cysteine <=> Pantetheine 4'-phosphate + CO2 (R03269, EC 4.1.1.36). Catalysed by phosphopantothenoylcysteine decarboxylase / phosphopantothenate---cysteine ligase: Msip34_0337.
(4) Pantetheine 4'-phosphate => Dephospho-CoA. ATP + Pantetheine 4'-phosphate <=> Diphosphate + Dephospho-CoA (R03035, EC 2.7.7.3). Catalysed by pantetheine-phosphate adenylyltransferase: Msip34_1919.
(5) Dephospho-CoA => CoA. ATP + Dephospho-CoA <=> ADP + CoA (R00130, EC 2.7.1.24). Catalysed by dephospho-CoA kinase: Msip34_0508.

## Biotin biosynthesis, pimeloyl-ACP/CoA => biotin (module M00123, complete in this genome)
(1) Pimeloyl-[acyl-carrier protein] => 8-Amino-7-oxononanoate. Pimeloyl-[acyl-carrier protein] + L-Alanine <=> 8-Amino-7-oxononanoate + Acyl-carrier protein + CO2 (R10124, EC 2.3.1.47). Catalysed by 8-amino-7-oxononanoate synthase: Msip34_0565.
(2) New starting compound: Pimeloyl-CoA => 8-Amino-7-oxononanoate. Pimeloyl-CoA + L-Alanine <=> 8-Amino-7-oxononanoate + CoA + CO2 (R03210, EC 2.3.1.47). Catalysed by 8-amino-7-oxononanoate synthase: Msip34_0565.
(3) 8-Amino-7-oxononanoate => 7,8-Diaminononanoate. S-Adenosyl-L-methionine + 8-Amino-7-oxononanoate <=> S-Adenosyl-4-methylthio-2-oxobutanoate + 7,8-Diaminononanoate (R03231, EC 2.6.1.62). Catalysed by adenosylmethionine---8-amino-7-oxononanoate aminotransferase: Msip34_0430.
(4) 7,8-Diaminononanoate => Dethiobiotin. ATP + 7,8-Diaminononanoate + CO2 <=> ADP + Orthophosphate + Dethiobiotin (R03182, EC 6.3.3.3). Catalysed by dethiobiotin synthetase: Msip34_0568.
(5) Dethiobiotin => Biotin. Dethiobiotin + Sulfur donor + 2 S-Adenosyl-L-methionine + 2 e- + 2 H+ <=> Biotin + 2 L-Methionine + 2 5'-Deoxyadenosine (R01078, EC 2.8.1.6). Catalysed by biotin synthase: Msip34_0564.

## Molybdenum cofactor biosynthesis, GTP => molybdenum cofactor (module M00880, complete in this genome)
(1) GTP => (8S)-3',8-Cyclo-7,8-dihydroguanosine 5'-triphosphate. GTP + S-Adenosyl-L-methionine + Reduced acceptor <=> (8S)-3',8-Cyclo-7,8-dihydroguanosine 5'-triphosphate + 5'-Deoxyadenosine + L-Methionine + Acceptor (R09394, EC 4.1.99.22). Catalysed by GTP 3',8-cyclase: Msip34_2329.
(2) (8S)-3',8-Cyclo-7,8-dihydroguanosine 5'-triphosphate => Precursor Z. (8S)-3',8-Cyclo-7,8-dihydroguanosine 5'-triphosphate + H2O <=> Precursor Z + Diphosphate (R11372, EC 4.6.1.17). Catalysed by cyclic pyranopterin monophosphate synthase: Msip34_0211.
(3) Precursor Z => Molybdopterin. Precursor Z + 2 Thiocarboxy-[sulfur-carrier protein] <=> Molybdopterin + 2 Sulfur-carrier protein (R09395, EC 2.8.1.12). Catalysed by molybdopterin synthase catalytic subunit: Msip34_1730.
(4) Molybdopterin => Adenylated molybdopterin. ATP + Molybdopterin <=> Diphosphate + Adenylated molybdopterin (R09726, EC 2.7.7.75). Catalysed by molybdopterin adenylyltransferase: Msip34_2185.
(5) Adenylated molybdopterin => Molybdoenzyme molybdenum cofactor. Adenylated molybdopterin + Molybdate <=> Molybdoenzyme molybdenum cofactor + AMP + H2O (R09735, EC 2.10.1.1). Catalysed by molybdopterin molybdotransferase: Msip34_2332.

## Adenine ribonucleotide biosynthesis, IMP => ADP,ATP (module M00049, complete in this genome)
(1) IMP => N6-(1,2-Dicarboxyethyl)-AMP. GTP + IMP + L-Aspartate <=> GDP + Orthophosphate + N6-(1,2-Dicarboxyethyl)-AMP (R01135, EC 6.3.4.4). Catalysed by adenylosuccinate synthase: Msip34_1686.
(2) N6-(1,2-Dicarboxyethyl)-AMP => AMP. N6-(1,2-Dicarboxyethyl)-AMP <=> Fumarate + AMP (R01083, EC 4.3.2.2). Catalysed by adenylosuccinate lyase: Msip34_0992.
(3) AMP => ADP. ATP + AMP <=> 2 ADP (R00127, EC 2.7.4.3). Catalysed by adenylate kinase: Msip34_0575.
(4) ADP => ATP. ATP + NDP <=> ADP + Nucleoside triphosphate (R00331, EC 2.7.4.6). Catalysed by nucleoside-diphosphate kinase: Msip34_1720.

## C1-unit interconversion, prokaryotes (module M00140, complete in this genome)
(1) Tetrahydrofolate => 5,10-Methylenetetrahydrofolate. 5,10-Methylenetetrahydrofolate + Glycine + H2O <=> Tetrahydrofolate + L-Serine (R00945, EC 2.1.2.1). Catalysed by glycine hydroxymethyltransferase: Msip34_0832.
(2) 5,10-Methylenetetrahydrofolate <=> 5,10-Methenyltetrahydrofolate. 5,10-Methylenetetrahydrofolate + NADP+ <=> 5,10-Methenyltetrahydrofolate + NADPH (R01220, EC 1.5.1.5). Catalysed by methylenetetrahydrofolate dehydrogenase (NADP+) / methenyltetrahydrofolate cyclohydrolase: Msip34_0076.
(3) 5,10-Methenyltetrahydrofolate <=> 10-Formyltetrahydrofolate. 5,10-Methenyltetrahydrofolate + H2O <=> 10-Formyltetrahydrofolate + H+ (R01655, EC 3.5.4.9). Catalysed by methylenetetrahydrofolate dehydrogenase (NADP+) / methenyltetrahydrofolate cyclohydrolase: Msip34_0076.
(4) 10-Formyltetrahydrofolate => Tetrahydrofolate. Tetrahydrofolate + Formate + ATP <=> ADP + Orthophosphate + 10-Formyltetrahydrofolate (R00943, EC 6.3.4.3). Catalysed by formate--tetrahydrofolate ligase: Msip34_0476.

## Lipoic acid biosynthesis, plants and bacteria, octanoyl-ACP => dihydrolipoyl-E2/H (module M00881, complete in this genome)
(1) Octanoyl-[acp] => [Lipoyl-carrier protein E2]-N6-octanoyl-L-lysine. Octanoyl-[acp] + Lipoyl-carrier protein E2 <=> [Lipoyl-carrier protein E2]-N6-octanoyl-L-lysine + Acyl-carrier protein (R12427, EC 2.3.1.181). Catalysed by lipoyl(octanoyl) transferase: Msip34_2542.
(2) [Lipoyl-carrier protein E2]-N6-octanoyl-L-lysine => Enzyme N6-(dihydrolipoyl)lysine. [Lipoyl-carrier protein E2]-N6-octanoyl-L-lysine + [Fe-S] cluster scaffold protein carrying a [4Fe-4S]2+ cluster + 2 S-Adenosyl-L-methionine + 2 Reduced [2Fe-2S] ferredoxin + 8 H+ <=> Enzyme N6-(dihydrolipoyl)lysine + [Fe-S] cluster scaffold protein + 2 Hydrogen sulfide + 4 Fe2+ + 2 L-Methionine + 2 5'-Deoxyadenosine + 2 Oxidized [2Fe-2S] ferredoxin (R12423, EC 2.8.1.8). Catalysed by lipoyl synthase: Msip34_2543.
(3) From the substrate of step 1: Octanoyl-[acp] => [Glycine cleavage system H]-N6-octanoyl-L-lysine. Octanoyl-[acp] + Glycine cleavage system H <=> [Glycine cleavage system H]-N6-octanoyl-L-lysine + Acyl-carrier protein (R12428, EC 2.3.1.181). Catalysed by lipoyl(octanoyl) transferase: Msip34_2542.
(4) [Glycine cleavage system H]-N6-octanoyl-L-lysine => Dihydrolipoylprotein. [Glycine cleavage system H]-N6-octanoyl-L-lysine + [Fe-S] cluster scaffold protein carrying a [4Fe-4S]2+ cluster + 2 S-Adenosyl-L-methionine + 2 Reduced [2Fe-2S] ferredoxin + 8 H+ <=> Dihydrolipoylprotein + [Fe-S] cluster scaffold protein + 2 Hydrogen sulfide + 4 Fe2+ + 2 L-Methionine + 2 5'-Deoxyadenosine + 2 Oxidized [2Fe-2S] ferredoxin (R12424, EC 2.8.1.8). Catalysed by lipoyl synthase: Msip34_2543.
